Butirosin and neomycin biosynthesis in Shewanella sediminis (strain HAW-EB3)
Subsystem of Path2Models BMID000000140205, a genome-scale metabolic model of Shewanella sediminis (strain HAW-EB3). It holds 2 reactions and 7 genes.
The model assigns no subsystems; reactions are grouped by the KEGG pathway of their KEGG reaction, so a group may be only a fragment of its pathway. Arrows are two-way because the pipeline did not curate directions.

1. FMNH2:NAD+ oxidoreductase (MNXR55427_i), EC 1.5.1.-, 1.5.1.29, 1.5.1.39, 1.5.1.41, 1.5.1.42
   2 H(+) + NADH(2-) + flavin mononucleotide <=> FMNH2 + NAD(+)  (intracellular)
   Genes: Ssed_0504 or MetaCyc_GH7Q_1712_MONOMER or MetaCyc_GH7Q_2398_MONOMER or MetaCyc_GH7Q_2808_MONOMER

2. FMNH2:NADP+ oxidoreductase (MNXR55424_i), EC 1.5.1.-, 1.5.1.29, 1.5.1.38, 1.5.1.39
   2 H(+) + flavin mononucleotide + NADPH <=> FMNH2 + NADP(+)  (intracellular)
   Genes: Ssed_0504 or MetaCyc_GH7Q_526_MONOMER or MetaCyc_GH7Q_1019_MONOMER or MetaCyc_GH7Q_3752_MONOMER

Genes: Ssed_0504, MetaCyc_GH7Q_1712_MONOMER, MetaCyc_GH7Q_2398_MONOMER, MetaCyc_GH7Q_2808_MONOMER, MetaCyc_GH7Q_526_MONOMER, MetaCyc_GH7Q_1019_MONOMER, MetaCyc_GH7Q_3752_MONOMER